# Microbial metabolism in diverse environments - Sphingomonas bisphenolicum (part 2 of 3)
KEGG pathway sbin01120
Organism: Sphingomonas bisphenolicum (Prokaryotes > Bacteria > Alphaproteobacteria > Sphingomonas)
The steps and any description are KEGG's general ones. This genome's genes are matched to them by orthology.

[Further reactions]
- 5,10-Methenyltetrahydrofolate <=> 5,10-Methylenetetrahydrofolate. 5,10-Methylenetetrahydrofolate + NADP+ <=> 5,10-Methenyltetrahydrofolate + NADPH (R01220, EC 1.5.1.5). Catalysed by methylenetetrahydrofolate dehydrogenase (NADP+) / methenyltetrahydrofolate cyclohydrolase: folD_1, folD_2, folD2, folD.
- 5,10-Methylenetetrahydrofolate <=> 5-Methyltetrahydrofolate. 5-Methyltetrahydrofolate + NAD+ <=> 5,10-Methylenetetrahydrofolate + NADH + H+ (R07168, EC 1.5.1.54). Catalysed by methylenetetrahydrofolate reductase (NADH): SBA_ch1_13200, metF (SBA_ch2_3270).
- Benzylsuccinate <=> Benzylsuccinyl-CoA. Benzylsuccinate + Succinyl-CoA <=> Benzylsuccinyl-CoA + Succinate (R05588, EC 2.8.3.15). Catalysed by benzylsuccinate CoA-transferase BbsF subunit: SBA_ch2_5300.
- (2R)-3-Sulfolactate <=> 3-Sulfopyruvate. (2R)-3-Sulfolactate + NAD+ <=> 3-Sulfopyruvate + NADH + H+ (R07136, EC 1.1.1.37). Catalysed by malate dehydrogenase: mdh.
- L-Aspartate <=> 4-Phospho-L-aspartate. ATP + L-Aspartate <=> ADP + 4-Phospho-L-aspartate (R00480, EC 2.7.2.4). Catalysed by aspartate kinase: SBA_ch1_14940.
- 4-Phospho-L-aspartate <=> L-Aspartate 4-semialdehyde. L-Aspartate 4-semialdehyde + Orthophosphate + NADP+ <=> 4-Phospho-L-aspartate + NADPH + H+ (R02291, EC 1.2.1.11). Catalysed by aspartate-semialdehyde dehydrogenase: asd (SBA_ch1_24560).
- 2-Hydroxy-5-carboxymethylmuconate semialdehyde <=> 5-Carboxymethyl-2-hydroxymuconate. 2-Hydroxy-5-carboxymethylmuconate semialdehyde + NAD+ + H2O <=> 5-Carboxymethyl-2-hydroxymuconate + NADH + H+ (R04418, EC 1.1.1.312). Catalysed by 2-hydroxy-4-carboxymuconate semialdehyde hemiacetal dehydrogenase: SBA_ch2_7430.
- 3-Oxopropanoate <=> Acetyl-CoA. 3-Oxopropanoate + CoA + NAD+ <=> Acetyl-CoA + CO2 + NADH + H+ (R00705, EC 1.2.1.18, 1.2.1.27). Catalysed by malonate-semialdehyde dehydrogenase (acetylating) / methylmalonate-semialdehyde dehydrogenase: SBA_ch2_1440.
- 3-Oxopropanoate <=> Acetyl-CoA. 3-Oxopropanoate + CoA + NADP+ <=> Acetyl-CoA + CO2 + NADPH + H+ (R00706, EC 1.2.1.18). Catalysed by malonate-semialdehyde dehydrogenase (acetylating) / methylmalonate-semialdehyde dehydrogenase: SBA_ch2_1440.
- Oxaloacetate <=> Phosphoenolpyruvate. ATP + Oxaloacetate <=> ADP + Phosphoenolpyruvate + CO2 (R00341, EC 4.1.1.49). Catalysed by phosphoenolpyruvate carboxykinase (ATP): pckA (SBA_ch1_14810).
- 3-(Methylthio)propanoyl-CoA <=> 3-(Methylthio)acryloyl-CoA. 3-(Methylthio)propanoyl-CoA + Acceptor <=> 3-(Methylthio)acryloyl-CoA + Reduced acceptor (R11130, EC 1.3.99.41). Catalysed by 3-(methylsulfanyl)propanoyl-CoA dehydrogenase: SBA_ch1_13750, SBA_ch2_4750, SBA_pBAR2_160.
- 4-Isopropylbenzaldehyde <=> p-Cumate. 4-Isopropylbenzaldehyde + NAD+ + H2O <=> p-Cumate + NADH + H+ (R05235, EC 1.2.1.29). Catalysed by p-cumic aldehyde dehydrogenase: dhaS (SBA_ch1_21370).
- Benzyl alcohol <=> Benzaldehyde. Benzyl alcohol + NAD+ <=> Benzaldehyde + NADH + H+ (R01763, EC 1.1.1.90). Catalysed by aryl-alcohol dehydrogenase: SBA_ch1_02270, SBA_ch2_1780.
- Phthalate <=> cis-4,5-Dihydroxycyclohexa-1(6),2-diene-1,2-dicarboxylate. Phthalate + Oxygen + NADH + H+ <=> cis-4,5-Dihydroxycyclohexa-1(6),2-diene-1,2-dicarboxylate + NAD+ (R03630, EC 1.14.12.7). Catalysed by phthalate 4,5-dioxygenase: SBA_ch1_21310.
- Thiosulfate <=> Sulfate. Thiosulfate + 5 H2O + 8 Ferricytochrome c <=> 2 Sulfate + 8 Ferrocytochrome c + 10 H+ (R10151). Catalysed by sulfur-oxidizing protein SoxY: SBA_ch1_4650.
- (Z)-But-2-ene-1,2,3-tricarboxylate <=> (2S,3R)-3-Hydroxybutane-1,2,3-tricarboxylate. (2S,3R)-3-Hydroxybutane-1,2,3-tricarboxylate <=> (Z)-But-2-ene-1,2,3-tricarboxylate + H2O (R04425, EC 4.2.1.99). Catalysed by aconitate hydratase 2 / 2-methylisocitrate dehydratase: acnB; aconitate hydratase A / 2-methylisocitrate dehydratase: SBA_ch1_18100.
- Acetaldehyde <=> Acetate. Acetaldehyde + NAD+ + H2O <=> Acetate + NADH + H+ (R00710, EC 1.2.1.3). Catalysed by aldehyde dehydrogenase (NAD+): SBA_ch1_19020, SBA_ch1_21270, SBA_ch2_0070, SBA_ch2_1810, SBA_ch2_5360, SBA_ch2_6300, SBA_ch2_6330, SBA_ch2_7050, SBA_ch2_7790.
- Acetate <=> Acetyl-CoA. ATP + Acetate + CoA <=> ADP + Acetyl-CoA + Orthophosphate (R00229, EC 6.2.1.13). Catalysed by acetate---CoA ligase (ADP-forming): pauA (SBA_ch2_6790).
- Acetaldehyde <=> Acetate. Acetaldehyde + NADP+ + H2O <=> Acetate + NADPH + H+ (R00711, EC 1.2.1.-). Catalysed by aldehyde dehydrogenase: aldA (SBA_ch1_04680).
- Glycolate <=> Glyoxylate. Glycolate + NADP+ <=> Glyoxylate + NADPH + H+ (R00465, EC 1.1.1.79). Catalysed by glyoxylate/hydroxypyruvate reductase: SBA_ch2_6900.
- Glycolate <=> Glyoxylate. Glycolate + NAD+ <=> Glyoxylate + NADH + H+ (R00717, EC 1.1.1.26). Catalysed by glyoxylate reductase: SBA_ch1_18040.
- Fumarate + Acetoacetate <=> 4-Fumarylacetoacetate. Acetoacetate + Fumarate <=> 4-Fumarylacetoacetate + H2O (R01364, EC 3.7.1.2). Catalysed by fumarylacetoacetase: fahA (SBA_ch1_11330); fumarylacetoacetate (FAA) hydrolase: SBA_ch2_2260, SBA_ch2_3640, SBA_ch2_5790.
- (S)-Malate <=> Glyoxylate. (S)-Malate + CoA <=> Acetyl-CoA + H2O + Glyoxylate (R00472, EC 2.3.3.9). Catalysed by malate synthase: glcB (SBA_ch1_29350).
- Pyruvate <=> Phosphoenolpyruvate. ATP + Pyruvate <=> ADP + Phosphoenolpyruvate (R00200, EC 2.7.1.40). Catalysed by pyruvate kinase: SBA_ch1_13560.
- Phosphoenolpyruvate <=> Enolpyruvoyl-2-diphospho-5'-guanosine. Phosphoenolpyruvate + GTP <=> Enolpyruvoyl-2-diphospho-5'-guanosine + Diphosphate (R12646, EC 2.7.7.105). Catalysed by 2-phospho-L-lactate/phosphoenolpyruvate guanylyltransferase: cofC.
- Enolpyruvoyl-2-diphospho-5'-guanosine + 7,8-Didemethyl-8-hydroxy-5-deazariboflavin <=> Dehydro coenzyme F420-0. Enolpyruvoyl-2-diphospho-5'-guanosine + 7,8-Didemethyl-8-hydroxy-5-deazariboflavin <=> GMP + Dehydro coenzyme F420-0 (R12648, EC 2.7.8.28). Catalysed by LPPG:FO 2-phospho-L-lactate transferase: SBA_ch2_1010.
- Pyruvate <=> Acetyl-CoA. Pyruvate + CoA + NAD+ <=> Acetyl-CoA + CO2 + NADH + H+ (R00209, EC 1.2.1.104). Catalysed by pyruvate dehydrogenase E1 component subunit alpha: pdhA (SBA_ch1_30150); pyruvate dehydrogenase E1 component subunit beta: pdhAb (SBA_ch1_30140); dihydrolipoyl dehydrogenase: SBA_ch1_26220, SBA_ch1_33690; pyruvate dehydrogenase E2 component (dihydrolipoyllysine-residue acetyltransferase): pdhB_2 (SBA_ch1_26240).
- Succinate semialdehyde <=> Succinate. Succinate semialdehyde + NAD+ + H2O <=> Succinate + NADH + H+ (R00713, EC 1.2.1.16). Catalysed by succinate-semialdehyde dehydrogenase / glutarate-semialdehyde dehydrogenase: SBA_ch1_18970, gabD1, gabD, SBA_ch2_6060, attK2.
- Succinate semialdehyde <=> Succinate. Succinate semialdehyde + NADP+ + H2O <=> Succinate + NADPH + H+ (R00714, EC 1.2.1.16, 1.2.1.79). Catalysed by succinate-semialdehyde dehydrogenase / glutarate-semialdehyde dehydrogenase: SBA_ch1_18970, gabD1, gabD, SBA_ch2_6060, attK2.
- (S)-3-Hydroxybutanoyl-CoA <=> Acetoacetyl-CoA. (S)-3-Hydroxybutanoyl-CoA + NADP+ <=> Acetoacetyl-CoA + NADPH + H+ (R01976, EC 1.1.1.157). Catalysed by 3-hydroxybutyryl-CoA dehydrogenase: SBA_ch1_06750, paaH.
- Adipyl-CoA <=> 5-Carboxy-2-pentenoyl-CoA. Adipyl-CoA + FAD <=> 5-Carboxy-2-pentenoyl-CoA + FADH2 (R06943, EC 1.3.99.-). Catalysed by acyl-CoA dehydrogenase: SBA_ch1_21220.
- L-Glutamate <=> L-Glutamine. 2 L-Glutamate + NADP+ <=> L-Glutamine + 2-Oxoglutarate + NADPH + H+ (R00114, EC 1.4.1.13). Catalysed by glutamate synthase (NADPH) large chain: SBA_ch1_09200; glutamate synthase (NADPH) small chain: gltD.
- L-Glutamate <=> 2-Oxoglutarate. L-Glutamate + NAD+ + H2O <=> 2-Oxoglutarate + Ammonia + NADH + H+ (R00243, EC 1.4.1.2). Catalysed by glutamate dehydrogenase: SBA_ch1_14080.
- 2-Oxoglutarate <=> Succinyl-CoA. 2-Oxoglutarate + CoA + NAD+ <=> Succinyl-CoA + CO2 + NADH + H+ (R08549, EC 1.2.1.105). Catalysed by 2-oxoglutarate dehydrogenase E1 component: sucA (SBA_ch1_33710); dihydrolipoyl dehydrogenase: SBA_ch1_26220, SBA_ch1_33690; 2-oxoglutarate dehydrogenase E2 component (dihydrolipoamide succinyltransferase): sucB (SBA_ch1_33700).
- L-Glutamate <=> L-Glutamyl-tRNA(Glu). tRNA(Glu) + L-Glutamate + ATP <=> L-Glutamyl-tRNA(Glu) + Diphosphate + AMP (R05578, EC 6.1.1.17). Catalysed by glutamyl-tRNA synthetase: gltX (SBA_ch1_06980), gltX2 (SBA_ch1_23000).
- 5-Aminolevulinate <=> Porphobilinogen. 2 5-Aminolevulinate <=> Porphobilinogen + 2 H2O (R00036, EC 4.2.1.24). Catalysed by porphobilinogen synthase: SBA_ch1_33330.
- Porphobilinogen <=> Hydroxymethylbilane. 4 Porphobilinogen + H2O <=> Hydroxymethylbilane + 4 Ammonia (R00084, EC 2.5.1.61). Catalysed by hydroxymethylbilane synthase: hemC (SBA_ch1_07050).
- Hydroxymethylbilane <=> Uroporphyrinogen III. Hydroxymethylbilane <=> Uroporphyrinogen III + H2O (R03165, EC 4.2.1.75). Catalysed by uroporphyrinogen-III synthase: SBA_ch1_07060.
- Uroporphyrinogen III <=> Precorrin 2. 2 S-Adenosyl-L-methionine + Uroporphyrinogen III <=> 2 S-Adenosyl-L-homocysteine + Precorrin 2 (R03194, EC 2.1.1.107). Catalysed by uroporphyrin-III C-methyltransferase / precorrin-2 dehydrogenase / sirohydrochlorin ferrochelatase: SBA_ch1_00320; uroporphyrin-III C-methyltransferase: SBA_ch1_31980, SBA_ch1_34280.
- Precorrin 2 <=> Sirohydrochlorin. Precorrin 2 + NAD+ <=> Sirohydrochlorin + NADH + H+ (R03947, EC 1.3.1.76). Catalysed by uroporphyrin-III C-methyltransferase / precorrin-2 dehydrogenase / sirohydrochlorin ferrochelatase: SBA_ch1_00320.
- Isocitrate <=> Glyoxylate. Isocitrate <=> Succinate + Glyoxylate (R00479, EC 4.1.3.1). Catalysed by isocitrate/methylisocitrate lyase: SBA_ch1_13290.
- 3-Phospho-D-glycerate <=> 3-Phosphonooxypyruvate. 3-Phospho-D-glycerate + NAD+ <=> 3-Phosphonooxypyruvate + NADH + H+ (R01513, EC 1.1.1.95). Catalysed by D-3-phosphoglycerate dehydrogenase / 2-oxoglutarate reductase: serA (SBA_ch1_11510).
- D-Ribose 5-phosphate <=> 5-Phospho-alpha-D-ribose 1-diphosphate. ATP + D-Ribose 5-phosphate <=> AMP + 5-Phospho-alpha-D-ribose 1-diphosphate (R01049, EC 2.7.6.1). Catalysed by ribose-phosphate pyrophosphokinase: prs (SBA_ch1_06960).
- D-Lysine <=> 6-Amino-2-oxohexanoate. D-Lysine + 2-Oxo acid <=> 6-Amino-2-oxohexanoate + D-Amino acid (R02851, EC 2.6.1.21). Catalysed by D-alanine transaminase: SBA_ch1_01590.
- L-Serine <=> O-Acetyl-L-serine. L-Serine + Acetyl-CoA <=> O-Acetyl-L-serine + CoA (R00586, EC 2.3.1.30). Catalysed by serine O-acetyltransferase: SBA_ch1_33580, SBA_ch1_35470.
- Hydrogen sulfide + O-Acetyl-L-serine <=> Acetate + L-Cysteine. O-Acetyl-L-serine + Hydrogen sulfide <=> L-Cysteine + Acetate (R00897, EC 2.5.1.47). Catalysed by cysteine synthase: cysK_1 (SBA_ch1_13850), cysK_2 (SBA_ch1_35130).
- L-Serine <=> 5,10-Methylenetetrahydromethanopterin. L-Serine + 5,6,7,8-Tetrahydromethanopterin <=> 5,10-Methylenetetrahydromethanopterin + Glycine + H2O (R09099, EC 2.1.2.1). Catalysed by glycine hydroxymethyltransferase: glyA1.
- 2-Phospho-D-glycerate <=> 3-Phospho-D-glycerate (R01518, EC 5.4.2.11). Catalysed by 2,3-bisphosphoglycerate-dependent phosphoglycerate mutase: gpmA (SBA_ch1_18330).
- alpha-D-Glucose 6-phosphate <=> beta-D-Fructose 6-phosphate (R02740, EC 5.3.1.9). Catalysed by glucose-6-phosphate isomerase: SBA_ch1_24830.
- Homogentisate <=> 4-Maleylacetoacetate. Homogentisate + Oxygen <=> 4-Maleylacetoacetate (R02519, EC 1.13.11.5). Catalysed by homogentisate 1,2-dioxygenase: hmgA (SBA_ch1_11320).
- 4-Maleylacetoacetate <=> 4-Fumarylacetoacetate (R03181, EC 5.2.1.2). Catalysed by maleylacetoacetate isomerase: SBA_ch1_11340.
- 3,4-Dihydroxybenzoate <=> 4-Carboxy-2-hydroxymuconate semialdehyde. 3,4-Dihydroxybenzoate + Oxygen <=> 4-Carboxy-2-hydroxymuconate semialdehyde (R01632, EC 1.13.11.8). Catalysed by protocatechuate 4,5-dioxygenase, alpha chain: SBA_ch2_7410; protocatechuate 4,5-dioxygenase, beta chain: pcaH (SBA_ch2_7420).
- Formate <=> CO2. Formate + NAD+ <=> H+ + CO2 + NADH (R00519, EC 1.17.1.9). Catalysed by formate dehydrogenase major subunit: fdsA (SBA_ch1_00170); formate dehydrogenase iron-sulfur subunit: nuoF (SBA_ch1_00180); formate dehydrogenase subunit delta: SBA_ch1_00160; formate dehydrogenase subunit gamma: fdsG (SBA_ch1_00190).
- 4-Hydroxybenzoate <=> 3,4-Dihydroxybenzoate. 4-Hydroxybenzoate + Oxygen + NADPH + H+ <=> 3,4-Dihydroxybenzoate + NADP+ + H2O (R01298, EC 1.14.13.2). Catalysed by p-hydroxybenzoate 3-monooxygenase: SBA_ch2_7500, SBA_pBAR1_670.
- 4-Hydroxybenzoate <=> 4-Hydroxybenzoyl-CoA. 4-Hydroxybenzoyl-CoA + H2O <=> 4-Hydroxybenzoate + CoA (R01301, EC 3.1.2.23). Catalysed by 4-hydroxybenzoyl-CoA thioesterase: SBA_ch2_6260, SBA_pBAR1_750.
- Methylamine <=> Formaldehyde. Methylamine + H2O + 2 Amicyanin <=> Formaldehyde + Ammonia + 2 Reduced amicyanin + 2 H+ (R00606, EC 1.4.9.1). Catalysed by quinohemoprotein amine dehydrogenase: SBA_ch1_16750; methylamine dehydrogenase light chain: SBA_ch1_01480; methylamine dehydrogenase heavy chain: SBA_ch1_01450.
- Formaldehyde <=> Formate. Formaldehyde + NAD+ + H2O <=> Formate + NADH + H+ (R00604, EC 1.2.1.46). Catalysed by glutathione-independent formaldehyde dehydrogenase: fdhA (SBA_ch2_5420).
- S-(Hydroxymethyl)glutathione <=> S-Formylglutathione. S-(Hydroxymethyl)glutathione + NAD+ <=> S-Formylglutathione + NADH + H+ (R06983, EC 1.1.1.284). Catalysed by S-(hydroxymethyl)glutathione dehydrogenase / alcohol dehydrogenase: SBA_ch1_21450, adhC (SBA_ch2_6720).
- S-Formylglutathione <=> Formate. S-Formylglutathione + H2O <=> Formate + Glutathione (R00527, EC 3.1.2.12). Catalysed by S-formylglutathione hydrolase: SBA_ch2_6710.
- 4-Cresol <=> 4-Hydroxybenzaldehyde. 4-Cresol + 4 Oxidized azurin + H2O <=> 4-Hydroxybenzaldehyde + 4 Reduced azurin + 4 H+ (R02675, EC 1.17.9.1). Catalysed by 4-cresol dehydrogenase (hydroxylating) flavoprotein subunit: SBA_ch2_6540.
- D-Gluconic acid <=> 6-Phospho-D-gluconate. ATP + D-Gluconic acid <=> ADP + 6-Phospho-D-gluconate (R01737, EC 2.7.1.12). Catalysed by gluconokinase: SBA_ch1_02220, SBA_ch2_7960.
- 2-Dehydro-3-deoxy-D-gluconate <=> (4S)-4,6-Dihydroxy-2,5-dioxohexanoate. 2-Dehydro-3-deoxy-D-gluconate + NAD+ <=> (4S)-4,6-Dihydroxy-2,5-dioxohexanoate + NADH + H+ (R01542, EC 1.1.1.127). Catalysed by 2-dehydro-3-deoxy-D-gluconate 5-dehydrogenase: SBA_ch1_06460.
- L-Aspartate 4-semialdehyde <=> (2S,4S)-4-Hydroxy-2,3,4,5-tetrahydrodipicolinate. L-Aspartate 4-semialdehyde + Pyruvate <=> (2S,4S)-4-Hydroxy-2,3,4,5-tetrahydrodipicolinate + H2O (R10147, EC 4.3.3.7). Catalysed by 4-hydroxy-tetrahydrodipicolinate synthase: dapA (SBA_ch1_03710).
- 2-Hydroxy-5-carboxymethylmuconate semialdehyde <=> 5-Carboxymethyl-2-hydroxymuconate. 2-Hydroxy-5-carboxymethylmuconate semialdehyde + NADP+ + H2O <=> 5-Carboxymethyl-2-hydroxymuconate + NADPH + H+ (R04419, EC 1.1.1.312). Catalysed by 2-hydroxy-4-carboxymuconate semialdehyde hemiacetal dehydrogenase: SBA_ch2_7430.
- 3-Hydroxypimeloyl-CoA <=> 3-Oxopimeloyl-CoA. 3-Hydroxypimeloyl-CoA + NAD+ <=> 3-Oxopimeloyl-CoA + NADH + H+ (R05305, EC 1.1.1.35). Catalysed by 3-hydroxyacyl-CoA dehydrogenase / enoyl-CoA hydratase / 3-hydroxybutyryl-CoA epimerase: SBA_ch1_33150, SBA_ch2_0850.
- 3-Oxopimeloyl-CoA <=> Glutaryl-CoA. 3-Oxopimeloyl-CoA + CoA <=> Glutaryl-CoA + Acetyl-CoA (R05586, EC 2.3.1.16). Catalysed by acetyl-CoA acyltransferase: SBA_ch1_21480, SBA_ch1_22170, atoB, SBA_ch2_4490.
- Xanthine <=> Urate. Xanthine + NAD+ + H2O <=> Urate + NADH + H+ (R02103, EC 1.17.1.4). Catalysed by xanthine dehydrogenase YagR molybdenum-binding subunit: yagR (SBA_ch1_04610), SBA_pBAR3_0040; xanthine dehydrogenase YagS FAD-binding subunit: SBA_ch1_04600, SBA_pBAR3_0050; xanthine dehydrogenase YagT iron-sulfur-binding subunit: SBA_ch1_04590, SBA_pBAR3_0060.
- Urea <=> HCO3- + Ammonia. Urea + 2 H2O <=> HCO3- + 2 Ammonia (R13420, EC 3.5.1.5). Catalysed by urease subunit alpha: ureC (SBA_ch1_16600); urease subunit beta: ureB (SBA_ch1_16610); urease subunit gamma: ureA (SBA_ch1_16620).
- Ammonia <=> L-Glutamine. ATP + L-Glutamate + Ammonia <=> ADP + Orthophosphate + L-Glutamine (R00253, EC 6.3.1.2). Catalysed by glutamine synthetase: glnA3 (SBA_ch1_25750).
- Acrylic acid <=> Propenoyl-CoA. Acetyl-CoA + Acrylic acid <=> Acetate + Propenoyl-CoA (R05509, EC 2.8.3.12). Catalysed by glutaconate CoA-transferase, subunit B: SBA_ch2_4350.
- Acrylic acid <=> Acrylamide. Acrylic acid + Ammonia <=> Acrylamide + H2O (R05551, EC 3.5.1.4). Catalysed by amidase: gatAX (SBA_ch1_09270), SBA_ch2_4070.
- 3'-Phosphoadenylyl sulfate <=> Adenylyl sulfate. 3'-Phosphoadenylyl sulfate + H2O <=> Adenylyl sulfate + Orthophosphate (R00508, EC 3.1.3.7). Catalysed by 3'(2'), 5'-bisphosphate nucleotidase: SBA_ch2_1420.
- O-Succinyl-L-homoserine + Hydrogen sulfide <=> L-Homocysteine + Succinate (R01288, EC 2.5.1.-). Catalysed by O-succinylhomoserine sulfhydrylase: metZ (SBA_ch1_26720).
- 3-Oxoadipate <=> 3-Oxoadipyl-CoA. Succinyl-CoA + 3-Oxoadipate <=> Succinate + 3-Oxoadipyl-CoA (R02990, EC 2.8.3.6). Catalysed by 3-oxoadipate CoA-transferase, alpha subunit: pcaI (SBA_ch1_21990); 3-oxoadipate CoA-transferase, beta subunit: SBA_ch1_21980.
- Thiosulfate <=> Sulfite. Thiosulfate + Cyanide ion <=> Sulfite + Thiocyanate (R01931, EC 2.8.1.1). Catalysed by thiosulfate/3-mercaptopyruvate sulfurtransferase: SseA (SBA_ch1_11140).
- Parapyruvate <=> Pyruvate. Parapyruvate <=> 2 Pyruvate (R00008, EC 4.1.3.17). Catalysed by 4-hydroxy-4-methyl-2-oxoglutarate aldolase: fldZ (SBA_ch2_7370).
- D-Glucose 1-phosphate <=> UDP-glucose. UTP + D-Glucose 1-phosphate <=> Diphosphate + UDP-glucose (R00289, EC 2.7.7.9). Catalysed by UTP--glucose-1-phosphate uridylyltransferase: galU (SBA_ch1_07290).
- UDP-glucose <=> UDP-glucuronate. UDP-glucose + H2O + 2 NAD+ <=> UDP-glucuronate + 2 NADH + 2 H+ (R00286, EC 1.1.1.22). Catalysed by UDPglucose 6-dehydrogenase: ugdH (SBA_ch1_26620).
- 4-Carboxy-4-hydroxy-2-oxoadipate <=> Pyruvate + Oxaloacetate. 4-Carboxy-4-hydroxy-2-oxoadipate <=> Oxaloacetate + Pyruvate (R00350, EC 4.1.3.17). Catalysed by 4-hydroxy-4-methyl-2-oxoglutarate aldolase: fldZ.
- O-Phospho-L-serine <=> L-Serine. O-Phospho-L-serine + H2O <=> L-Serine + Orthophosphate (R00582, EC 3.1.3.3). Catalysed by phosphoserine phosphatase: serB (SBA_ch1_29950).
- (R)-Lactate <=> Pyruvate. (R)-Lactate + NAD+ <=> Pyruvate + NADH + H+ (R00704, EC 1.1.1.28). Catalysed by D-lactate dehydrogenase: ldhA (SBA_pBAR3_1270).
- Ethanol <=> Acetaldehyde. Ethanol + NADP+ <=> Acetaldehyde + NADPH + H+ (R00746, EC 1.1.1.2). Catalysed by alcohol dehydrogenase (NADP+): yahK (SBA_ch1_26790).
- Ethanol <=> Acetaldehyde. Ethanol + NAD+ <=> Acetaldehyde + NADH + H+ (R00754, EC 1.1.1.1). Catalysed by S-(hydroxymethyl)glutathione dehydrogenase / alcohol dehydrogenase: SBA_ch1_21450, adhC.
- D-Fructose 1-phosphate <=> Glycerone phosphate. D-Fructose 1-phosphate <=> Glycerone phosphate + D-Glyceraldehyde (R02568, EC 4.1.2.13). Catalysed by fructose-bisphosphate aldolase, class I: SBA_ch1_22670.
- alpha-D-Glucose <=> beta-D-Glucose (R01602, EC 5.1.3.3). Catalysed by aldose 1-epimerase: SBA_ch1_01330, SBA_ch1_20990.
- D-Glucono-1,5-lactone <=> D-Gluconic acid. D-Glucono-1,5-lactone + H2O <=> D-Gluconic acid (R01519, EC 3.1.1.17). Catalysed by gluconolactonase: SBA_ch2_0090, SBA_ch2_7910.
- beta-D-Glucose <=> beta-D-Glucose 6-phosphate. ATP + beta-D-Glucose <=> ADP + beta-D-Glucose 6-phosphate (R01600, EC 2.7.1.2). Catalysed by glucokinase: glk (SBA_ch1_33280).
- alpha-D-Glucose <=> alpha-D-Glucose 6-phosphate. ATP + alpha-D-Glucose <=> ADP + alpha-D-Glucose 6-phosphate (R01786, EC 2.7.1.2). Catalysed by glucokinase: glk.
- D-Glucose 1-phosphate <=> alpha-D-Glucose 6-phosphate (R00959, EC 5.4.2.2). Catalysed by phosphoglucomutase: SBA_ch1_25500.
- Butanal <=> Butanoyl-CoA. Butanal + CoA + NAD+ <=> Butanoyl-CoA + NADH + H+ (R01172, EC 1.2.1.10). Catalysed by acetaldehyde dehydrogenase: mhpF.
- 2,4,6/3,5-Pentahydroxycyclohexanone <=> 3D-3,5/4-Trihydroxycyclohexane-1,2-dione. 2,4,6/3,5-Pentahydroxycyclohexanone <=> 3D-3,5/4-Trihydroxycyclohexane-1,2-dione + H2O (R02782, EC 4.2.1.44). Catalysed by inosose dehydratase: SBA_ch2_5910.
- Benzoyl phosphate <=> Benzoate. Benzoyl phosphate + H2O <=> Benzoate + Orthophosphate (R01421, EC 3.6.1.7). Catalysed by acylphosphatase: acyP (SBA_ch1_23430).
- D-Glucuronate <=> D-Fructuronate (R01482, EC 5.3.1.12). Catalysed by glucuronate isomerase: uxaC_1, uxaC_2, SBA_ch2_2670.
- Pyridoxamine <=> Pyridoxal. Pyridoxamine + H2O + Oxygen <=> Pyridoxal + Ammonia + Hydrogen peroxide (R01710, EC 1.4.3.5). Catalysed by pyridoxamine 5'-phosphate oxidase: pdxH (SBA_ch1_11600).
- Pyridoxine <=> Pyridoxal. Pyridoxine + Oxygen <=> Pyridoxal + Hydrogen peroxide (R01711, EC 1.4.3.5). Catalysed by pyridoxamine 5'-phosphate oxidase: pdxH.
- L-Homoserine <=> O-Phospho-L-homoserine. ATP + L-Homoserine <=> ADP + O-Phospho-L-homoserine (R01771, EC 2.7.1.39). Catalysed by homoserine kinase type II: thrB (SBA_ch1_35270).
- O-Phospho-L-homoserine <=> L-Threonine. O-Phospho-L-homoserine + H2O <=> L-Threonine + Orthophosphate (R01466, EC 4.2.3.1). Catalysed by threonine synthase: SBA_ch1_03850, SBA_ch1_13470.
- L-Threonine <=> Glycine. L-Threonine <=> Glycine + Acetaldehyde (R00751, EC 4.1.2.48). Catalysed by threonine aldolase: ltaE (SBA_ch1_08980).
- L-Homoserine <=> L-Aspartate 4-semialdehyde. L-Homoserine + NAD+ <=> L-Aspartate 4-semialdehyde + NADH + H+ (R01773, EC 1.1.1.3). Catalysed by homoserine dehydrogenase: SBA_ch1_03030.
- L-Homoserine <=> L-Aspartate 4-semialdehyde. L-Homoserine + NADP+ <=> L-Aspartate 4-semialdehyde + NADPH + H+ (R01775, EC 1.1.1.3). Catalysed by homoserine dehydrogenase: SBA_ch1_03030.
- L-Homoserine <=> O-Succinyl-L-homoserine. Succinyl-CoA + L-Homoserine <=> CoA + O-Succinyl-L-homoserine (R01777, EC 2.3.1.46). Catalysed by homoserine O-acetyltransferase/O-succinyltransferase: metX (SBA_ch1_08710).
- Androstenedione <=> Androsta-1,4-diene-3,17-dione. Androstenedione + Acceptor <=> Androsta-1,4-diene-3,17-dione + Reduced acceptor (R09884, EC 1.3.99.4). Catalysed by 3-oxosteroid 1-dehydrogenase: SBA_ch2_4140.
- Androsta-1,4-diene-3,17-dione <=> 9alpha-Hydroxyandrosta-1,4-diene-3,17-dione. Androsta-1,4-diene-3,17-dione + 2 Reduced ferredoxin + 2 H+ + Oxygen <=> 9alpha-Hydroxyandrosta-1,4-diene-3,17-dione + 2 Oxidized ferredoxin + H2O (R09860, EC 1.14.15.30). Catalysed by 3-ketosteroid 9alpha-monooxygenase subunit A: SBA_ch2_3940.
- 3-Hydroxy-9,10-secoandrosta-1,3,5(10)-triene-9,17-dione <=> 3,4-Dihydroxy-9,10-secoandrosta-1,3,5(10)-triene-9,17-dione. 3-Hydroxy-9,10-secoandrosta-1,3,5(10)-triene-9,17-dione + Reduced FMN + Oxygen <=> 3,4-Dihydroxy-9,10-secoandrosta-1,3,5(10)-triene-9,17-dione + FMN + H2O (R09819, EC 1.14.14.12). Catalysed by 3-hydroxy-9,10-secoandrosta-1,3,5(10)-triene-9,17-dione monooxygenase: SBA_ch2_4320.
- 3,4-Dihydroxy-9,10-secoandrosta-1,3,5(10)-triene-9,17-dione <=> 3-Hydroxy-5,9,17-trioxo-4,5:9,10-disecoandrosta-1(10),2-dien-4-oate. 3,4-Dihydroxy-9,10-secoandrosta-1,3,5(10)-triene-9,17-dione + Oxygen <=> 3-Hydroxy-5,9,17-trioxo-4,5:9,10-disecoandrosta-1(10),2-dien-4-oate (R04597, EC 1.13.11.25). Catalysed by 3,4-dihydroxy-9,10-secoandrosta-1,3,5(10)-triene-9,17-dione 4,5-dioxygenase: hsaC (SBA_ch2_4330).
- Links 3-Hydroxy-5,9,17-trioxo-4,5:9,10-disecoandrosta-1(10),2-dien-4-oate and 3-[(3aS,4S,7aS)-7a-Methyl-1,5-dioxo-octahydro-1H-inden-4-yl]propanoate. 3-Hydroxy-5,9,17-trioxo-4,5:9,10-disecoandrosta-1(10),2-dien-4-oate + H2O <=> 3-[(3aS,4S,7aS)-7a-Methyl-1,5-dioxo-octahydro-1H-inden-4-yl]propanoate + (2Z,4Z)-2-Hydroxyhexa-2,4-dienoate (R09883, EC 3.7.1.17). Catalysed by 4,5:9,10-diseco-3-hydroxy-5,9,17-trioxoandrosta-1(10),2-diene-4-oate hydrolase: SBA_ch2_4310.
- 3-[(3aS,4S,7aS)-7a-Methyl-1,5-dioxo-octahydro-1H-inden-4-yl]propanoate <=> 3-[(3aS,4S,7aS)-7a-Methyl-1,5-dioxo-octahydro-1H-inden-4-yl]propanoyl-CoA. ATP + 3-[(3aS,4S,7aS)-7a-Methyl-1,5-dioxo-octahydro-1H-inden-4-yl]propanoate + CoA <=> AMP + Diphosphate + 3-[(3aS,4S,7aS)-7a-Methyl-1,5-dioxo-octahydro-1H-inden-4-yl]propanoyl-CoA (R10769, EC 6.2.1.41). Catalysed by HIP---CoA ligase: fadD3 (SBA_ch2_4510).
- 3-[(3aS,4S,7aS)-7a-Methyl-1,5-dioxo-octahydro-1H-inden-4-yl]propanoyl-CoA <=> 3-[(3aS,4S,5R,7aS)-5-Hydroxy-7a-methyl-1-oxooctahydro-1H-inden-4-yl]propanoyl-CoA (R13475, EC 1.1.-.-). Catalysed by hydroxylacyl dehydrogenase: fabG_1 (SBA_ch2_4460).
